One subsystem of AGORA2 Enterococcus faecalis T5, a genome-scale metabolic model of Enterococcus faecalis T5, version 2.01: 16 reactions and 12 genes.

- cytosine + H2O + H+ -> Ammonium + uracil in the cytosol. Cytosine Deaminase (EC 3.5.4.1), encoded by WMS_RS05710 or WMS_RS08915 or WMS_RS05665 or WMS_RS08910.
- phosphate + Uridine <-> alpha-D-Ribose 1-phosphate + uracil in the cytosol. Pyrimidine-Nucleoside Phosphorylase (Uracil) (EC 2.4.2.2, 2.4.2.3), encoded by WMS_RS04880.
- cytosine + alpha-D-Ribose 1-phosphate <-> Cytidine + phosphate in the cytosol. pyrimidine nucleoside phosphorylase cytosine (EC 2.4.2.2), encoded by WMS_RS04880.
- Cytidine + H2O + H+ -> Ammonium + Uridine in the cytosol. Cytidine Deaminase (EC 3.5.4.5), encoded by WMS_RS04890.
- dCMP + H2O + H+ <-> dUMP + Ammonium in the cytosol. DCMP Deaminase (EC 3.5.4.12), encoded by WMS_RS14245.
- dUMP + H2O -> Deoxyuridine + phosphate in the cytosol. 5-Nucleotidase (dUMP) (EC 3.1.3.5, 3.1.3.89), encoded by WMS_RS04570.
- (S)-dihydroorotate + NAD+ -> H+ + NADH + Orotate in the cytosol. NAD dependent dihydoorotic acid dehydrogenase, encoded by 1169293.3.1686_11.peg or 1169293.3.1687_10.peg.
- 5,6-dihydrouracil + H2O -> N-carbamoyl-beta-alaninate + H+ in the cytosol. Dihydropyrimidinase (5, 6-Dihydrouracil) (EC 3.5.2.2), encoded by hydA.
- 5,6-dihydrothymine + H2O -> 3-Ureidoisobutyrate + H+ in the cytosol. Dihydropyrimidinase (Dihydrothymine) (EC 3.5.2.2), encoded by hydA.
- dUTP + H2O -> dUMP + H+ + Diphosphate in the cytosol. DUTP Diphosphatase (EC 3.6.1.-, 3.6.1.23, 3.6.1.9), encoded by WMS_RS04480.
- 5-Methylcytosine + H2O + H+ -> Ammonium + Thymine in the cytosol. 5-Methylcytosine aminohydrolase (EC 3.5.4.1), encoded by WMS_RS08915 or WMS_RS05710 or WMS_RS08910 or WMS_RS05665.
- H2O + UMP -> phosphate + Uridine in the cytosol. 5-Nucleotidase (UMP) (EC 3.1.3.5), encoded by WMS_RS04570.
- dCMP + H2O -> Deoxycytidine + phosphate in the cytosol. 5-Nucleotidase (dCMP) (EC 3.1.3.5, 3.1.3.89), encoded by WMS_RS04570.
- Deoxycytidine + H2O + H+ -> Deoxyuridine + Ammonium in the cytosol. Deoxycytidine Deaminase (EC 3.5.4.5), encoded by WMS_RS04890.
- CMP + H2O -> Cytidine + phosphate in the cytosol. 5-Nucleotidase (CMP) (EC 3.1.3.5, 3.1.3.91), encoded by WMS_RS04570.
- dTMP + H2O -> phosphate + Thymidine in the cytosol. 5-Nucleotidase (dTMP) (EC 3.1.3.35, 3.1.3.5, 3.1.3.89), encoded by WMS_RS04570.

Subsystem: Pyrimidine catabolism